One subsystem of Lactobacillus reuteri strain KLR2001 (Tjmoutinho/Lactobacillus), a genome-scale metabolic model of Limosilactobacillus reuteri: 18 reactions and 13 genes.
The model file names no subsystems; reactions are grouped by the subsystem or pathway that their identifiers have in BiGG, VMH, KEGG or MetaCyc, so a group may be only a fragment of its pathway.

- ATP + L-Glutamate <=> ADP + L-Glutamyl 5-phosphate in the cytosol. ATP:L-glutamate 5-phosphotransferase (EC 2.7.2.11), encoded by 1598_._293_._peg_._1128.
- NADPH + H+ + L-Glutamyl 5-phosphate => NADP + Phosphate + L-Glutamate5-semialdehyde in the cytosol. L-glutamate-5-semialdehyde:NADP+ 5-oxidoreductase (phosphorylating) (EC 1.2.1.41), encoded by 1598_._293_._peg_._1129.
- L-Glutamate5-semialdehyde => H2O + H+ + 1-Pyrroline-5-carboxylate in the cytosol. L-glutamate 5-semialdehyde dehydratase (spontaneous), no gene assigned.
- NADP + L-Proline <=> NADPH + 2 H+ + 1-Pyrroline-5-carboxylate in the cytosol. L-Proline:NADP+ 5-oxidoreductase (EC 1.5.1.2), encoded by 1598_._293_._peg_._1130 or 1598_._293_._peg_._730.
- NAD + L-Proline <=> NADH + 2 H+ + 1-Pyrroline-5-carboxylate in the cytosol. L-Proline:NAD+ 5-oxidoreductase (EC 1.5.1.2), encoded by 1598_._293_._peg_._1130 or 1598_._293_._peg_._730.
- L-Glutamate + L-Glutamate5-semialdehyde => 2-Oxoglutarate + Ornithine in the cytosol. L-Ornithine:2-oxo-acid aminotransferase (EC 2.6.1.13), no gene assigned.
- Ornithine + H+ => CO2 + Putrescine in the cytosol. L-ornithine carboxy-lyase (putrescine-forming) (EC 4.1.1.17), encoded by 1598_._293_._peg_._469.
- H2O + N-Acetylornithine <=> Acetate + Ornithine in the cytosol. N2-Acetyl-L-ornithine amidohydrolase (EC 3.5.1.14, 3.5.1.16), encoded by 1598_._293_._peg_._1014.
- Ornithine + Carbamoylphosphate => Phosphate + H+ + Citrulline in the cytosol. Carbamoyl-phosphate:L-ornithine carbamoyltransferase (EC 2.1.3.3), encoded by 1598_._293_._peg_._2032.
- H2O + H+ + Creatinine <=> NH3 + N-Methylhydantoin in the cytosol. Creatinine iminohydrolase (EC 3.5.4.1, 3.5.4.21), encoded by 1598_._293_._peg_._516.
- NH3 + 2,5-Dioxopentanoate => H2O + H+ + 1-Pyrroline-4-hydroxy-2-carboxylate in the cytosol. 1-Pyrroline-4-hydroxy-2-carboxylate aminohydrolase (decyclizing) (EC 3.5.4.22), encoded by 1598_._293_._peg_._514.
- H2O + NADP + gamma-glutamyl-gamma-butyraldehyde => NADPH + 2 H+ + gamma-Glutamyl-GABA in the cytosol. gamma-glutamyl-gamma aminobutyric acid dehydrogenase (EC 1.2.1.-), encoded by 1598_._293_._peg_._463.
- H2O + L-Arginine => NH3 + Citrulline in the cytosol. L-Arginine iminohydrolase (EC 3.5.3.6), encoded by 1598_._293_._peg_._2016 or 1598_._293_._peg_._2016.
- H2O + 4-Guanidinobutanamide => NH3 + 4-Guanidinobutanoate in the cytosol. 4-Guanidinobutanamide amidohydrolase (EC 3.5.1.4), encoded by 1598_._293_._peg_._1127.
- H2O + 4-Guanidinobutanoate <=> Urea + GABA in the cytosol. 4-Guanidinobutanoate amidinohydrolase (EC 3.5.3.7), encoded by 1598_._293_._peg_._1360.
- H2O + NAD + 4-Aminobutanal => NADH + 2 H+ + GABA in the cytosol. 4-aminobutanal:NAD+ 1-oxidoreductase (EC 1.2.1.-, 1.2.1.19, 1.2.1.3), encoded by 1598_._293_._peg_._463.
- H2O + NAD + gamma-glutamyl-gamma-butyraldehyde => NADH + 2 H+ + gamma-Glutamyl-GABA in the cytosol. rxn05126 (EC 1.2.1.-), encoded by 1598_._293_._peg_._463.
- 2 H2O + 2 H+ + N2-Succinyl-L-arginine => CO2 + 2 NH3 + N2-Succinyl-L-ornithine in the cytosol. N2-succinyl-L-arginine iminohydrolase (decarboxylating) (EC 2.6.1.69, 3.5.3.23), encoded by 1598_._293_._peg_._2016.

Genes: 1598_._293_._peg_._1128, 1598_._293_._peg_._516, 1598_._293_._peg_._469, 1598_._293_._peg_._514, 1598_._293_._peg_._463, 1598_._293_._peg_._2016, 1598_._293_._peg_._1127, 1598_._293_._peg_._1360, 1598_._293_._peg_._1130, 1598_._293_._peg_._730, 1598_._293_._peg_._1014, 1598_._293_._peg_._1129, 1598_._293_._peg_._2032

Subsystem: Arginine and proline metabolism